A KEGG organism pathway
Organism: Micavibrio aeruginosavorus EPB (Prokaryotes > Bacteria > Bdellovibrionota > Micavibrio)
Genes are placed on KEGG's reference pathway by orthology. The organism may not use every step.
Only part of this genome's gene assignments is listed here.

[Reactions]
  UDP-N-acetyl-alpha-D-glucosamine => UDP-N-acetyl-3-(1-carboxyvinyl)-D-glucosamine. Phosphoenolpyruvate + UDP-N-acetyl-alpha-D-glucosamine <=> UDP-N-acetyl-3-(1-carboxyvinyl)-D-glucosamine + Orthophosphate (R00660, EC 2.5.1.7). Catalysed by UDP-N-acetylglucosamine 1-carboxyvinyltransferase: A11S_540.
  UDP-N-acetyl-3-(1-carboxyvinyl)-D-glucosamine => UDP-N-acetylmuramate. UDP-N-acetylmuramate + NAD+ <=> UDP-N-acetyl-3-(1-carboxyvinyl)-D-glucosamine + NADH + H+ (R03191, EC 1.3.1.98). Catalysed by UDP-N-acetylmuramate dehydrogenase: A11S_1809.
  UDP-N-acetylmuramoyl-L-alanine => UDP-N-acetylmuramoyl-L-alanyl-D-glutamate. ATP + UDP-N-acetylmuramoyl-L-alanine + D-Glutamate <=> ADP + Orthophosphate + UDP-N-acetylmuramoyl-L-alanyl-D-glutamate (R02783, EC 6.3.2.9). Catalysed by UDP-N-acetylmuramoylalanine--D-glutamate ligase: A11S_1813.
  UDP-N-acetylmuramoyl-L-alanyl-gamma-D-glutamyl-L-lysine + D-Alanyl-D-alanine => UDPMurNAc(oyl-L-Ala-D-gamma-Glu-L-Lys-D-Ala-D-Ala). ATP + UDP-N-acetylmuramoyl-L-alanyl-gamma-D-glutamyl-L-lysine + D-Alanyl-D-alanine <=> ADP + Orthophosphate + UDPMurNAc(oyl-L-Ala-D-gamma-Glu-L-Lys-D-Ala-D-Ala) (R04573, EC 6.3.2.10). Catalysed by UDP-N-acetylmuramoyl-tripeptide--D-alanyl-D-alanine ligase: A11S_1815.
  UDPMurNAc(oyl-L-Ala-D-gamma-Glu-L-Lys-D-Ala-D-Ala) + di-trans,poly-cis-Undecaprenyl phosphate => MurAc(oyl-L-Ala-D-gamma-Glu-L-Lys-D-Ala-D-Ala)-diphospho-undecaprenol. UDPMurNAc(oyl-L-Ala-D-gamma-Glu-L-Lys-D-Ala-D-Ala) + di-trans,poly-cis-Undecaprenyl phosphate <=> UMP + MurAc(oyl-L-Ala-D-gamma-Glu-L-Lys-D-Ala-D-Ala)-diphospho-undecaprenol (R05629, EC 2.7.8.13). Catalysed by phospho-N-acetylmuramoyl-pentapeptide-transferase: A11S_1814.
  MurAc(oyl-L-Ala-D-gamma-Glu-L-Lys-D-Ala-D-Ala)-diphospho-undecaprenol => Undecaprenyl-diphospho-N-acetylmuramoyl-(N-acetylglucosamine)-L-alanyl-gamma-D-glutamyl-L-lysyl-D-alanyl-D-alanine. MurAc(oyl-L-Ala-D-gamma-Glu-L-Lys-D-Ala-D-Ala)-diphospho-undecaprenol + UDP-N-acetyl-alpha-D-glucosamine <=> Undecaprenyl-diphospho-N-acetylmuramoyl-(N-acetylglucosamine)-L-alanyl-gamma-D-glutamyl-L-lysyl-D-alanyl-D-alanine + UDP (R05662, EC 2.4.1.227). Catalysed by UDP-N-acetylglucosamine--N-acetylmuramyl-(pentapeptide) pyrophosphoryl-undecaprenol N-acetylglucosamine transferase: A11S_1811.
  UDP-N-acetylmuramoyl-L-alanyl-D-glutamate => UDP-N-acetylmuramoyl-L-alanyl-gamma-D-glutamyl-meso-2,6-diaminopimelate. ATP + UDP-N-acetylmuramoyl-L-alanyl-D-glutamate + meso-2,6-Diaminoheptanedioate <=> ADP + Orthophosphate + UDP-N-acetylmuramoyl-L-alanyl-gamma-D-glutamyl-meso-2,6-diaminopimelate (R02788, EC 6.3.2.13). Catalysed by UDP-N-acetylmuramoyl-L-alanyl-D-glutamate--2,6-diaminopimelate ligase: A11S_1816.
  UDP-N-acetylmuramoyl-L-alanyl-gamma-D-glutamyl-meso-2,6-diaminopimelate + D-Alanyl-D-alanine => UDP-N-acetylmuramoyl-L-alanyl-D-glutamyl-6-carboxy-L-lysyl-D-alanyl-D-alanine. ATP + UDP-N-acetylmuramoyl-L-alanyl-gamma-D-glutamyl-meso-2,6-diaminopimelate + D-Alanyl-D-alanine <=> ADP + Orthophosphate + UDP-N-acetylmuramoyl-L-alanyl-D-glutamyl-6-carboxy-L-lysyl-D-alanyl-D-alanine (R04617, EC 6.3.2.10). Catalysed by UDP-N-acetylmuramoyl-tripeptide--D-alanyl-D-alanine ligase: A11S_1815.
  UDP-N-acetylmuramoyl-L-alanyl-D-glutamyl-6-carboxy-L-lysyl-D-alanyl-D-alanine + di-trans,poly-cis-Undecaprenyl phosphate => Undecaprenyl-diphospho-N-acetylmuramoyl-L-alanyl-D-glutamyl-meso-2,6-diaminopimeloyl-D-alanyl-D-alanine. UDP-N-acetylmuramoyl-L-alanyl-D-glutamyl-6-carboxy-L-lysyl-D-alanyl-D-alanine + di-trans,poly-cis-Undecaprenyl phosphate <=> UMP + Undecaprenyl-diphospho-N-acetylmuramoyl-L-alanyl-D-glutamyl-meso-2,6-diaminopimeloyl-D-alanyl-D-alanine (R05630, EC 2.7.8.13). Catalysed by phospho-N-acetylmuramoyl-pentapeptide-transferase: A11S_1814.
  Undecaprenyl-diphospho-N-acetylmuramoyl-L-alanyl-D-glutamyl-meso-2,6-diaminopimeloyl-D-alanyl-D-alanine => Undecaprenyl-diphospho-N-acetylmuramoyl-(N-acetylglucosamine)-L-alanyl-D-glutamyl-meso-2,6-diaminopimeloyl-D-alanyl-D-alanine. Undecaprenyl-diphospho-N-acetylmuramoyl-L-alanyl-D-glutamyl-meso-2,6-diaminopimeloyl-D-alanyl-D-alanine + UDP-N-acetyl-alpha-D-glucosamine <=> Undecaprenyl-diphospho-N-acetylmuramoyl-(N-acetylglucosamine)-L-alanyl-D-glutamyl-meso-2,6-diaminopimeloyl-D-alanyl-D-alanine + UDP (R05032, EC 2.4.1.227). Catalysed by UDP-N-acetylglucosamine--N-acetylmuramyl-(pentapeptide) pyrophosphoryl-undecaprenol N-acetylglucosamine transferase: A11S_1811.
  UDP-N-acetyl-3-(1-carboxyvinyl)-D-glucosamine => UDP-N-acetylmuramate. UDP-N-acetylmuramate + NADP+ <=> UDP-N-acetyl-3-(1-carboxyvinyl)-D-glucosamine + NADPH + H+ (R03192, EC 1.3.1.98). Catalysed by UDP-N-acetylmuramate dehydrogenase: A11S_1809.
  D-Alanine <=> D-Alanyl-D-alanine. ATP + 2 D-Alanine <=> ADP + Orthophosphate + D-Alanyl-D-alanine (R01150, EC 6.3.2.4). Catalysed by D-alanine-D-alanine ligase: A11S_1808.
  trans,trans-Farnesyl diphosphate => di-trans,poly-cis-Undecaprenyl diphosphate. trans,trans-Farnesyl diphosphate + 8 Isopentenyl diphosphate <=> di-trans,poly-cis-Undecaprenyl diphosphate + 8 Diphosphate (R06447, EC 2.5.1.31). Catalysed by undecaprenyl diphosphate synthase: A11S_1267.
  di-trans,poly-cis-Undecaprenyl diphosphate => di-trans,poly-cis-Undecaprenyl phosphate. di-trans,poly-cis-Undecaprenyl diphosphate + H2O <=> di-trans,poly-cis-Undecaprenyl phosphate + Orthophosphate (R05627, EC 3.6.1.27). Catalysed by undecaprenyl-diphosphatase: A11S_212.

[Other genes on the map]
  A11S_1817: cell division protein FtsI (penicillin-binding protein 3) [K03587; EC 3.4.16.4]
  A11S_1812: Cell division protein FtsW [K03588; EC 2.4.99.28]
  A11S_732: Multimodular transpeptidase-transglycosylase [K05366; EC 2.4.99.28, 3.4.16.4]
  A11S_1777: penicillin-binding protein 2 [K05515; EC 3.4.16.4]
  A11S_1776: peptidoglycan glycosyltransferase [K05837; EC 2.4.99.28]

Name of this pathway: Peptidoglycan biosynthesis - Micavibrio aeruginosavorus EPB
KEGG pathway man00550
Class: Metabolism > Glycan biosynthesis and metabolism
